Propanoate metabolism - Enterobacter sp. DSM 30060
KEGG pathway ens00640
Organism: Enterobacter sp. DSM 30060 (Prokaryotes > Bacteria > Enterobacteria > Enterobacter)
Projected from a reference pathway through KEGG orthologs, so not all of it need apply to this organism.
Class: Metabolism > Carbohydrate metabolism

## Reactions
* Propenoyl-CoA <=> 3-Hydroxypropionyl-CoA. 3-Hydroxypropionyl-CoA <=> Propenoyl-CoA + H2O (R03045, EC 4.2.1.17). Catalysed by enoyl-CoA hydratase: HWQ15_18955; 3-hydroxyacyl-CoA dehydrogenase / enoyl-CoA hydratase / 3-hydroxybutyryl-CoA epimerase: fadJ (HWQ15_01135); 3-hydroxyacyl-CoA dehydrogenase / enoyl-CoA hydratase / 3-hydroxybutyryl-CoA epimerase / enoyl-CoA isomerase: fadB (HWQ15_07120).
* (Z)-But-2-ene-1,2,3-tricarboxylate <=> (2S,3R)-3-Hydroxybutane-1,2,3-tricarboxylate. (2S,3R)-3-Hydroxybutane-1,2,3-tricarboxylate <=> (Z)-But-2-ene-1,2,3-tricarboxylate + H2O (R04425, EC 4.2.1.99). Catalysed by aconitate hydratase 2 / 2-methylisocitrate dehydratase: acnB (HWQ15_12235); aconitate hydratase A / 2-methylisocitrate dehydratase: acnA (HWQ15_20855).
* (2S,3R)-3-Hydroxybutane-1,2,3-tricarboxylate <=> Succinate. (2S,3R)-3-Hydroxybutane-1,2,3-tricarboxylate <=> Pyruvate + Succinate (R00409, EC 4.1.3.30). Catalysed by isocitrate/methylisocitrate lyase: aceA (HWQ15_09705).
* Propanoyl-CoA <=> Propionyladenylate. Propionyladenylate + CoA <=> AMP + Propanoyl-CoA (R00926, EC 6.2.1.1). Catalysed by acetyl-CoA synthetase: acs (HWQ15_09990).
* Propionyladenylate <=> Propanoate. ATP + Propanoate <=> Diphosphate + Propionyladenylate (R01354, EC 6.2.1.1). Catalysed by acetyl-CoA synthetase: acs.
* Propanoyl phosphate <=> Propanoyl-CoA. Propanoyl-CoA + Orthophosphate <=> Propanoyl phosphate + CoA (R00921, EC 2.3.1.8). Catalysed by phosphate acetyltransferase: pta (HWQ15_00910).
* 2-Oxobutanoate <=> Propanoyl-CoA. 2-Oxobutanoate + CoA <=> Propanoyl-CoA + Formate (R06987, EC 2.3.1.54). Catalysed by formate C-acetyltransferase: pflB (HWQ15_04930), pflB (HWQ15_15905).
* Enzyme N6-(dihydrolipoyl)lysine => Enzyme N6-(lipoyl)lysine. Enzyme N6-(dihydrolipoyl)lysine + NAD+ <=> Enzyme N6-(lipoyl)lysine + NADH + H+ (R07618, EC 1.8.1.4). Catalysed by dihydrolipoyl dehydrogenase: lpdA (HWQ15_12220).
* Propanoate <=> Propanoyl phosphate. ATP + Propanoate <=> ADP + Propanoyl phosphate (R01353, EC 2.7.2.1, 2.7.2.15). Catalysed by acetate kinase: ackA (HWQ15_00905); propionate kinase: tdcD (HWQ15_04935).
* Propenoyl-CoA => Propanoyl-CoA. Propanoyl-CoA + NADP+ <=> Propenoyl-CoA + NADPH + H+ (R00919, EC 1.3.1.-). Catalysed by acrylyl-CoA reductase (NADPH): HWQ15_05660.
* beta-Alanine <=> 3-Oxopropanoate. beta-Alanine + 2-Oxoglutarate <=> 3-Oxopropanoate + L-Glutamate (R00908, EC 2.6.1.19). Catalysed by 4-aminobutyrate aminotransferase: HWQ15_06545.
* Acetyl-CoA => Malonyl-CoA. ATP + Acetyl-CoA + HCO3- <=> ADP + Orthophosphate + Malonyl-CoA (R00742, EC 6.4.1.2). Catalysed by acetyl-CoA carboxylase, biotin carboxylase subunit: accC (HWQ15_05685); acetyl-CoA carboxylase carboxyl transferase subunit alpha: accA (HWQ15_12560); acetyl-CoA carboxylase carboxyl transferase subunit beta: accD (HWQ15_01050); acetyl-CoA carboxylase biotin carboxyl carrier protein: accB (HWQ15_05680).
* Succinate <=> Succinyl-CoA. ATP + Succinate + CoA <=> ADP + Orthophosphate + Succinyl-CoA (R00405, EC 6.2.1.5). Catalysed by succinyl-CoA synthetase alpha subunit: sucD (HWQ15_14885); succinyl-CoA synthetase beta subunit: sucC (HWQ15_14880).
* Glycerone phosphate => Methylglyoxal. Glycerone phosphate <=> Methylglyoxal + Orthophosphate (R01016, EC 4.2.3.3). Catalysed by methylglyoxal synthase: mgsA (HWQ15_16165).
* Methylglyoxal => Hydroxyacetone. Methylglyoxal + NADPH + H+ <=> Hydroxyacetone + NADP+ (R02528, EC 1.1.1.-). Catalysed by NADP-dependent alcohol dehydrogenase: yqhD (HWQ15_04415).
* Hydroxyacetone => Propane-1,2-diol. Propane-1,2-diol + NAD+ <=> Hydroxyacetone + NADH + H+ (R10717, EC 1.1.1.6). Catalysed by glycerol dehydrogenase: HWQ15_07510.
* (S)-Lactaldehyde <=> Methylglyoxal. (S)-Lactaldehyde + NAD+ <=> Methylglyoxal + NADH + H+ (R10715, EC 1.1.1.6). Catalysed by glycerol dehydrogenase: HWQ15_07510.
